One subsystem of NP_bin_48_pep (JianfengLiu1/Biohydrogen_GEMs_iMeta), a genome-scale metabolic model of an organism or community that the file does not name: 19 reactions and 18 genes.
The model file names no subsystems; reactions are grouped by the subsystem or pathway that their identifiers have in BiGG, VMH, KEGG or MetaCyc, so a group may be only a fragment of its pathway.

1. Enolase, EC 4.2.1.11
   D-Glycerate 2-phosphate <-> H2O + Phosphoenolpyruvate  (cytosol)
   Genes: NP_bin_48_GM000544

2. Pyruvate kinase, EC 2.7.1.40
   ADP + H+ + Phosphoenolpyruvate -> ATP + Pyruvate  (cytosol)
   Genes: NP_bin_48_GM000889

3. Pyruvate dehydrogenase, EC 1.2.1.51, 1.2.4.1, 1.8.1.4, 2.3.1.12
   CoA + NAD+ + Pyruvate -> Acetyl-CoA + CO2 + NADH  (cytosol)
   Genes: NP_bin_48_GM000633

4. Pyruvate-ferredoxin oxidoreductase, EC 1.2.7.1, 1.2.7.11
   CoA + 2 Oxidized ferredoxin + Pyruvate -> Acetyl-CoA + CO2 + 2 Reduced ferredoxin + H+  (cytosol)
   Genes: NP_bin_48_GM000208

5. Aldose 1-epimerase (glucose)
   D-Glucose (glc__bD_c) <-> D-Glucose (glc__D_c)  (cytosol)
   Genes: NP_bin_48_GM000393

6. GalMr_2
   Alpha D-glucose <-> D-Glucose  (cytosol)
   Genes: NP_bin_48_GM000140

7. Glycine-cleavage complex, EC 1.8.1.4
   Dihydrolipolprotein H2S2X + NAD+ -> H+ + Lipoylprotein S2X + NADH  (cytosol)
   Genes: NP_bin_48_GM000633 or (NP_bin_48_GM000148 and NP_bin_48_GM000149)

8. Glucose-1-phosphate adenylyltransferase, EC 2.7.7.27
   ATP + D-Glucose 1-phosphate + H+ -> ADPglucose + Diphosphate  (cytosol)
   Genes: NP_bin_48_GM001228 or NP_bin_48_GM001229

9. Glucokinase
   ATP + D-Glucose -> ADP + Beta D glucose 6 phosphate + H+  (cytosol)

10. Phosphoglucomutase, EC 5.4.2.2, 5.4.2.5
   D-Glucose 1-phosphate <-> Alpha-D-glucose 6 phosphate  (cytosol)
   Genes: NP_bin_48_GM001247

11. Glucose-6-phosphateisomerase,glycosome
   Alpha-D-glucose 6 phosphate <-> D-Fructose 6-phosphate  (cytosol)

12. Phosphofructokinase, EC 2.7.1.11
   ATP + D-Fructose 6-phosphate -> ADP + D-Fructose 1,6-bisphosphate + H+  (cytosol)
   Genes: NP_bin_48_GM000888 or NP_bin_48_GM001207

13. Fructose-bisphosphate aldolase, EC 4.1.2.13
   D-Fructose 1,6-bisphosphate <-> Dihydroxyacetone phosphate + Glyceraldehyde 3-phosphate  (cytosol)
   Genes: NP_bin_48_GM000023 or NP_bin_48_GM000600

14. Glyceraldehyde-3-phosphate dehydrogenase, EC 1.2.1.12, 1.2.1.59
   Glyceraldehyde 3-phosphate + NAD+ + Phosphate <-> 3-Phospho-D-glyceroyl phosphate + H+ + NADH  (cytosol)
   Genes: NP_bin_48_GM000330

15. Glyceraldehyde-3-phosphate dehydrogenase (NAD(P)+) (phosphorylating), EC 1.2.1.13, 1.2.1.59
   3-Phospho-D-glyceroyl phosphate + H+ + NADPH -> Glyceraldehyde 3-phosphate + NADP+ + Phosphate  (cytosol)
   Genes: NP_bin_48_GM000330

16. Phosphofructokinase (ppi-dependent, EC 2.7.1.90
   D-Fructose 1,6-bisphosphate + H+ + Phosphate -> D-Fructose 6-phosphate + Diphosphate  (cytosol)

17. Phosphoglycerate mutase, EC 5.4.2.1, 5.4.2.11, 5.4.2.12
   D-Glycerate 2-phosphate <-> 3-Phospho-D-glycerate  (cytosol)
   Genes: NP_bin_48_GM001279

18. 1,4-alpha-glucan branching enzyme (glycogen -> bglycogen), EC 2.4.1.18
   Glycogen C6H10O5 -> Branching glycogen  (cytosol)
   Genes: NP_bin_48_GM001234

19. Glycogen debranching enzyme (bglycogen -> glycogen), EC 2.4.1.18
   Branching glycogen -> Glycogen C6H10O5  (cytosol)

Subsystem: Glycolysis / Gluconeogenesis